Path2Models BMID000000140326: Phenylpropanoid biosynthesis
Organism: Kosmotoga olearia (strain TBF 19.5.1)
2 reactions and 2 genes.
The model assigns no subsystems; reactions are grouped by the KEGG pathway of their KEGG reaction, so a group may be only a fragment of its pathway. Arrows are two-way because the pipeline did not curate directions.

1. beta-D-Glucosyl-2-coumarinate glucohydrolase (MNXR942_i), EC 3.2.1.21
   H2O + cis-beta-D-glucosyl-2-hydroxycinnamate <-> cis-2-coumarate + D-glucopyranose  (intracellular)
   Genes: Kole_0409 or Kole_1034
   KEGG R04998

2. R04999 (MNXR15869_i)
   H2O + coumarin <-> H(+) + cis-2-coumarate  (intracellular)
   KEGG R04999

Genes: Kole_0409, Kole_1034